One subsystem of Lactobacillus reuteri strain 1366 (Tjmoutinho/Lactobacillus), a genome-scale metabolic model of Limosilactobacillus reuteri: 4 reactions and 3 genes.
The model file names no subsystems; reactions are grouped by the subsystem or pathway that their identifiers have in BiGG, VMH, KEGG or MetaCyc, so a group may be only a fragment of its pathway.

1. rxn04779, EC 3.5.4.-
   H2O + H+ + Cyromazine ⇌ NH3 + N-Cyclopropylammeline  (cytosol)
   Genes: 1598_._291_._peg_._316

2. rxn04780, EC 3.5.4.-
   H2O + H+ + N-Cyclopropylammeline ⇌ NH3 + N-Cyclopropylammelide  (cytosol)
   Genes: 1598_._291_._peg_._316

3. rxn04781, EC 3.5.4.-
   H2O + H+ + N-Cyclopropylammelide ⇌ Cyanuric acid + Cyclopropylamine  (cytosol)
   Genes: 1598_._291_._peg_._316

4. biuret amidohydrolase, EC 3.5.1.84
   H2O + Biuret ⇌ NH3 + Allophanate  (cytosol)
   Genes: 1598_._291_._peg_._302 or 1598_._291_._peg_._553

Subsystem: Atrazine degradation